Citric acid cycle in Acinetobacter baumannii AB TG27343
Subsystem of AGORA2 Acinetobacter baumannii AB TG27343, a genome-scale metabolic model of Acinetobacter baumannii AB TG27343, version 2.01. It holds 20 reactions and 22 genes.

1. succinate dehyrdogenase, EC 1.3.99.1
   FADH2 + Ubiquinone-8 ⇌ FAD + Ubiquinol-8  (cytosol)
   Genes: (B785_RS0109280 and B785_RS0109275) or B785_RS0109265 or B785_RS0109270

2. 3-Carboxy-1-hydroxypropyl-ThPP:lipoamide, EC 1.2.4.2
   3-Carboxy-1-hydroxypropyl-ThPP + lipoamide ⇌ S-Succinyldihydrolipoamide + Thiamine diphosphate  (cytosol)
   Genes: 1221288.3.1769_11.peg or 1221288.3.1770_12.peg or 1221288.3.1771_13.peg

3. 2-oxoglutarate dehydrogenase, EC 1.2.4.2
   2-Oxoglutarate + H+ + Thiamine diphosphate → 3-Carboxy-1-hydroxypropyl-ThPP + CO2  (cytosol)
   Genes: 1221288.3.1769_11.peg or 1221288.3.1770_12.peg or 1221288.3.1771_13.peg

4. aconitase (half-reaction A, Citrate hydro-lyase), EC 4.2.1.3
   Citrate ⇌ cis-Aconitate + H2O  (cytosol)
   Genes: B785_RS0106825 or (B785_RS0103290 and B785_RS0106825)

5. aconitase (half-reaction B, Isocitrate hydro-lyase), EC 4.2.1.3
   cis-Aconitate + H2O ⇌ Isocitrate  (cytosol)
   Genes: B785_RS0106825 or (B785_RS0106825 and B785_RS0103290)

6. Isocitrate Dehydrogenase (NADP), EC 1.1.1.42
   Isocitrate + NADP+ → 2-Oxoglutarate + CO2 + NADPH  (cytosol)
   Genes: 1221288.3.107_7.peg or 1221288.3.109_10.peg or 1221288.3.109_10.peg

7. Isocitrate lyase, EC 4.1.3.1
   Isocitrate → glyoxylate + Succinate  (cytosol)
   Genes: 1221288.3.3739_41.peg

8. succinate dehydrogenase
   FAD + Succinate → FADH2 + Fumarate  (cytosol)

9. fumarate reductase, EC 1.3.99.1
   2-Demethylmenaquinol 8 + Fumarate → 2-Demethylmenaquinone 8 + Succinate  (cytosol)
   Genes: B785_RS0109275 or unknown genes and B785_RS0109265 and unknown genes and B785_RS0109270) or (B785_RS0109275 and B785_RS0109280)

10. succinate dehydrogenase (irreversible), EC 1.3.5.2
   Ubiquinone-8 + Succinate → Fumarate + Ubiquinol-8  (cytosol)
   Genes: 1221288.3.1764_29.peg or 1221288.3.1765_33.peg

11. fumarate reductase, EC 1.3.99.1
   Fumarate + Ubiquinol-8 → Ubiquinone-8 + Succinate  (cytosol)

12. succinate dehydrogenase (irreversible) (menaquinone8)
   Menaquinone 8 + Succinate → Fumarate + Menaquinol 8  (cytosol)
   Genes: 1221288.3.1764_29.peg or 1221288.3.1765_33.peg

13. Fumarase, EC 4.2.1.2
   Fumarate + H2O ⇌ L-malate  (cytosol)
   Genes: 1221288.3.1128_36.peg or 1221288.3.3226_34.peg

14. (S)-Malate:FAD oxidoreductase, irreversible
   FAD + L-malate → FADH2 + Oxaloacetate  (cytosol)
   Genes: B785_RS0119165

15. citrate synthase, EC 2.3.3.1, 2.3.3.16, 2.3.3.3
   Acetyl-CoA + H2O + Oxaloacetate → Citrate + CoA + H+  (cytosol)

16. Oxaloacetate synthase, reversible, EC 2.3.3.1, 2.3.3.3, 4.1.3.7
   Citrate + CoA + H+ ⇌ Acetyl-CoA + H2O + Oxaloacetate  (cytosol)
   Genes: 1221288.3.1763.peg

17. Malate Dehydrogenase, EC 1.1.1.299, 1.1.1.37
   L-malate + NAD+ ⇌ H+ + NADH + Oxaloacetate  (cytosol)
   Genes: 1221288.3.2558_38.peg

18. malic enzyme (NAD), EC 1.1.1.38
   L-malate + NAD+ → CO2 + NADH + Pyruvate  (cytosol)
   Genes: B785_RS0120180

19. succinyl-CoA synthetase (ADP-forming), EC 6.2.1.5
   ATP + CoA + Succinate ⇌ ADP + phosphate + Succinyl-CoA  (cytosol)
   Genes: 1221288.3.1772_21.peg or 1221288.3.1773_20.peg

20. succinyl-CoA:enzyme N6-(dihydrolipoyl)lysine S-succinyltransferase, irreversible
   dihydrolipoamide + Succinyl-CoA → S-Succinyldihydrolipoamide + CoA  (cytosol)
   Genes: 1221288.3.1769_11.peg or 1221288.3.1770_12.peg or 1221288.3.1771_13.peg

Genes: 1221288.3.1769_11.peg, 1221288.3.1770_12.peg, 1221288.3.1771_13.peg, B785_RS0106825, B785_RS0103290, B785_RS0109275, B785_RS0109265, B785_RS0109270, B785_RS0109280, 1221288.3.1128_36.peg, 1221288.3.3226_34.peg, 1221288.3.107_7.peg, 1221288.3.109_10.peg, 1221288.3.3739_41.peg, B785_RS0119165, 1221288.3.2558_38.peg, B785_RS0120180, 1221288.3.1763.peg, 1221288.3.1764_29.peg, 1221288.3.1765_33.peg, 1221288.3.1772_21.peg, 1221288.3.1773_20.peg